Nicotinate and nicotinamide metabolism in Staphylococcus aureus (strain MSSA476)
Subsystem of Path2Models BMID000000141228, a genome-scale metabolic model of Staphylococcus aureus (strain MSSA476). It holds 10 reactions and 7 genes.
The model assigns no subsystems; reactions are grouped by the KEGG pathway of their KEGG reaction, so a group may be only a fragment of its pathway. Arrows are two-way because the pipeline did not curate directions.

- H(+) + nicotinate + alpha-D-ribose 1-phosphate(2-) <=> beta-D-ribosylnicotinate + phosphate in the intracellular. Nicotinate D-ribonucleoside:orthophosphate ribosyltransferase (EC 2.4.2.1), encoded by SAS0110 or SAS2041.
- H(+) + nicotinate + 5-phosphoribosyl diphosphate <=> diphosphate(3-) + nicotinate beta-D-ribonucleotide in the intracellular. Nicotinate D-ribonucleotide:diphosphate phosphoribosyltransferase (EC 2.4.2.11), encoded by SAS1837.
- H(+) + nicotinate beta-D-ribonucleotide + ATP <=> diphosphate(3-) + deamido-NAD(2-) in the intracellular. ATP:nicotinamide-nucleotide adenylyltransferase (EC 2.7.7.1, 2.7.7.18), encoded by SAS1531.
- H(+) + diphosphate(3-) + AMP + NAD(+) <=> NH4(+) + ATP + deamido-NAD(2-) in the intracellular. deamido-NAD+:ammonia ligase (AMP-forming) (EC 6.3.1.5, 6.3.5.1), encoded by SAS1836.
- H2O + ATP + deamido-NAD(2-) + L-glutamine zwitterion <=> H(+) + diphosphate(3-) + AMP + NAD(+) + L-glutamate in the intracellular. Deamido-NAD+:L-glutamine amido-ligase (AMP-forming) (EC 6.3.1.5, 6.3.5.1), encoded by SAS1836.
- H(+) + ATP + beta-nicotinamide D-ribonucleotide <=> diphosphate(3-) + NAD(+) in the intracellular. ATP:nicotinamide-nucleotide adenylyltransferase (EC 2.7.7.1, 2.7.7.18), encoded by SAS1531.
- H(+) + NADP(+) + ADP <=> ATP + NAD(+) in the intracellular. ATP:NAD+ 2'-phosphotransferase (EC 2.7.1.23), encoded by SAS0876.
- NADPH + NAD(+) <=> NADH(2-) + NADP(+) in the intracellular. NADPH:NAD+ oxidoreductase (EC 1.6.1.1, 1.6.1.2), encoded by SAS0876.
- H(+) + nicotinamide + beta-D-ribose <=> beta-nicotinamide D-riboside + H2O in the intracellular. N-ribosylnicotinamide ribohydrolase (EC 3.2.2.1, 3.2.2.3), encoded by SAS2173.
- H(+) + nicotinamide + alpha-D-ribose 1-phosphate(2-) <=> beta-nicotinamide D-riboside + phosphate in the intracellular. N-Ribosylnicotinamide:orthophosphate ribosyltransferase (EC 2.4.2.1), encoded by SAS0110 or SAS2041.

Genes: SAS0110, SAS2041, SAS1531, SAS1836, SAS1837, SAS2173, SAS0876